Nitrobacter_winogradskyi_Nb-255_SEED_model (yw595/SEED): Glutamine, Glutamate, Aspartate and Asparagine Biosynthesis
Organism: Nitrobacter winogradskyi
5 reactions and 7 genes.

reaction | equation | compartment | EC | gene rule | PMID
L-Glutamate:NADP+ oxidoreductase (transaminating) | NADP + 2 L-Glutamate <=> NADPH + 2-Oxoglutarate + L-Glutamine + H+ | cytosol | 1.4.1.13 | peg.2756 and peg.2757 | -
L-Glutamate:NAD+ oxidoreductase (deaminating) | H2O + NAD + L-Glutamate <=> NADH + NH3 + 2-Oxoglutarate + H+ | cytosol | 1.4.1.2 | peg.2484 | -
L-Aspartate:2-oxoglutarate aminotransferase | 2-Oxoglutarate + L-Aspartate <=> L-Glutamate + Oxaloacetate | cytosol | 2.6.1.1 | (peg.1208) or (peg.2783) | -
L-Glutamate:ammonia ligase (ADP-forming) | ATP + NH3 + L-Glutamate => ADP + Phosphate + L-Glutamine + H+ | cytosol | 6.3.1.2 | peg.1106 | -
L-Glutamate racemase | L-Glutamate <=> D-Glutamate | cytosol | 5.1.1.3 | peg.2132 | -

Genes: peg.2756, peg.2757, peg.1106, peg.2132, peg.2484, peg.1208, peg.2783